One subsystem of AGORA2 Escherichia coli 2785200, a genome-scale metabolic model of Escherichia coli 2785200, version 2.01: 585 reactions and 112 genes.

reaction | equation | compartment | EC | gene rule | PMID
Demand for ATP, Cytosolic | ATP + H2O -> ADP + H+ + phosphate | cytosol | - | - | -
DNA replication | -> DNA replication | cytosol | - | EC2785200_RS18040 and unknown genes and EC2785200_RS21960 and EC2785200_RS04345 and EC2785200_RS05120 and (WP_000059111.1 or EC2785200_RS21965) and unknown gene and (EC2785200_RS18095 or EC2785200_RS10540) and EC2785200_RS15030 and EC2785200_RS02890 and unknown gene and EC2785200_RS08285 and (EC2785200_RS18285 or WP_000918827.1) and unknown gene and (WP_001724092.1 or EC2785200_RS21950) and EC2785200_RS23155 and EC2785200_RS23760 and (EC2785200_RS14140 or WP_001723725.1 or WP_001677192.1) and unknown genes and EC2785200_RS22520 and EC2785200_RS09095 | -
Protein biosynthesis | -> Protein biosynthesis | cytosol | - | EC2785200_RS17255 and EC2785200_RS19505 and EC2785200_RS19520 and EC2785200_RS12400 and EC2785200_RS19535 and EC2785200_RS23370 and EC2785200_RS19615 and EC2785200_RS07075 and EC2785200_RS16035 and EC2785200_RS19485 and EC2785200_RS21600 and EC2785200_RS19725 and unknown gene and EC2785200_RS24460 and EC2785200_RS16330 and EC2785200_RS02070 and unknown gene and EC2785200_RS24470 and EC2785200_RS21595 and EC2785200_RS12350 and EC2785200_RS02815 and EC2785200_RS15520 and EC2785200_RS19600 and EC2785200_RS19580 and EC2785200_RS19530 and (EC2785200_RS27755 or EC2785200_RS19450 or WP_000004473.1) and EC2785200_RS19500 and EC2785200_RS19610 and EC2785200_RS19565 and EC2785200_RS06885 and EC2785200_RS02085 and EC2785200_RS08235 and EC2785200_RS19525 and EC2785200_RS16020 and EC2785200_RS19575 and EC2785200_RS18785 and EC2785200_RS19585 and (EC2785200_RS03495 or EC2785200_RS19510) and EC2785200_RS19545 and EC2785200_RS04625 and EC2785200_RS18280 and EC2785200_RS19495 and unknown gene and EC2785200_RS23375 and EC2785200_RS18885 and EC2785200_RS11370 and EC2785200_RS19560 and EC2785200_RS11375 and EC2785200_RS19540 and EC2785200_RS19590 and EC2785200_RS11390 and EC2785200_RS19595 and EC2785200_RS19550 and EC2785200_RS19105 and EC2785200_RS21195 and EC2785200_RS24475 and EC2785200_RS19555 and EC2785200_RS21970 and EC2785200_RS02910 and EC2785200_RS18890 and EC2785200_RS19605 and EC2785200_RS19620 and (EC2785200_RS03500 or EC2785200_RS23160) and EC2785200_RS11400 and EC2785200_RS13530 and EC2785200_RS21200 and EC2785200_RS19730 and EC2785200_RS19945 and EC2785200_RS05130 and EC2785200_RS11385 and EC2785200_RS23365 and EC2785200_RS19570 and EC2785200_RS10965 and EC2785200_RS19110 and unknown gene and EC2785200_RS14965 and EC2785200_RS25150 | -
RNA transcription | -> RNA transcription | cytosol | - | unknown gene and EC2785200_RS23385 and EC2785200_RS15800 and (EC2785200_RS21975 or WP_000239730.1) and EC2785200_RS19490 and EC2785200_RS18235 and unknown gene and (EC2785200_RS18290 or WP_001705450.1) and unknown gene and EC2785200_RS16025 and EC2785200_RS23380 and EC2785200_RS14625 and (EC2785200_RS18805 or WP_001723946.1) | -
Boundary reactions, cytosol, leaves the system: 4-Hydroxy-benzyl alcohol; 5-deoxyribose; 5-Methylthio-D-ribose; S-Adenosyl-4-methylthio-2-oxobutanoate; glycolaldehyde; Hydroquinone; Sodium; Biotin; 5-Deoxyadenosine; glycine betaine; KDO(2)-lipid IV(A) with laurate; [ThiS protein].
Boundary reactions, cytosol, both ways: 4,5-dihydroxy-2,3-pentanedione; Produced biomass; Peptidoglycan polymer (n-1 subunits); 5,6-Dimethylbenzimidazole; Sulfur; Thiocarboxy-[ThiS protein].
Boundary reactions, extracellular space, both ways: 1,5-Diaminopentane; 1-hydroxy S-ibuprofen; 1-hydroxy S-ibuprofen-glucuronide; 1-OH-midazolam-glucuronide; 1-OH-midazolam; 2-Dehydro-3-deoxy-D-gluconate; 2-Demethylmenaquinone 8; 2-hydroxy-atorvastatin-acid / ortho-hydroxy-atorvastatin acid; 2-hydroxy-atorvastatin-acyl-glucuronide; 2-hydroxy-atorvastatin-lactone / ortho-hydroxy-atorvastatin lactone; 2-hydroxy-atorvastatin-lactone-glucuronide; 2-hydroxy-S-ibuprofen; 2-hydroxy S-ibuprofen-glucuronide; 2-Hydroxyphenylacetate; 2-Oxobutanoate; 2-Hydroxycarbamazepine; 2-Hydroxy Carbamazepine Glucuronide; 2-Hydroxymetronidazole; 2-Hydroxymetronidazole Glucuronide; (3,4-dihydroxyphenyl)acetate; L-dopa; 3-hydroxy S-ibuprofen; 3-hydroxy S-ibuprofen-glucuronide; 3-Hydroxyphenylacetate; 3-methoxy-acetaminophen; 3-Hydroxycarbamazepine; 3-Hydroxy Carbamazepine Glucuronide; 3-Hydroxydesloratadine; 3-Hydroxydesloratadine Glucuronide; 3-Hydroxy N-Desethylamiodarone (3-Hydroxy_MDEA) (M8); 3-Hydroxy N-Desethylamiodarone Glucuronide (3-Hydroxy_MDEA_Glc) (M15); 3-Hydroxymorphinan; 3-Hydroxymorphinan O-Glucuronide; 4-Aminobutanoate; 4-Aminobenzoate; 4-Dehydroxytempol; 4-Dehydroxytempol 1-O-Glucuronide; 4-OH-midazolam-glucuronide; (4-hydroxyphenyl)acetaldehyde; 4-Hydroxydiclofenac; 4-Hydroxydiclofenac Glucuronide; 4-Hydroxybenzyl Ketoprofen; 4-Hydroxybenzyl Ketoprofen Glucuronide; 4-Hydroxy Levamisole (M1); 4-Hydroxy Levamisole Glucuronide; 4-Hydroxymethamphetamine; 4-Hydroxymethamphetamine Glucuronide; 4-Hydroxypropanolol; 4-Hydroxypropranolol Glucuronide; 4-Hydroxytriazolam; 4-Hydroxy Triazolam Glucuronide; 4-Hydroxyvoriconazole; 4-Hydroxyvoriconazole Glucuronide; 4-OH-midazolam; 5-Aminosalicylic Acid (Mesalamine); 5-Fluorouracil; 5-Methyltetrahydrofolate; 5-Hydroxy-Sulfapyridine; 5-Hydroxy-Sulfapyridine-O-Glucuronide; 5-hydroxy-fluvastatin; 5-hydroxy-fluvastatin-glucuronide; 6-beta-OH-gliclazide; 6-beta-OH-gliclazide-glucuronide; 6-hydroxy-fluvastatin; 6-hydroxy-fluvastatin-glucuronide; 7-Aminoclonazepam; 7-beta-OH-gliclazide; 7-beta-OH-gliclazide-glucuronide; 7-Dehydrochenodeoxycholate; 3alpha,12alpha-Dihydroxy-7-oxo-5beta-cholanate; 7-hydroxy-Efavirenz; 7-hydroxy-Efavirenz Glucuronide; 8,14-Dihydroxyefavirenz; 8,14-Dihydroxyefavirenz Glucuronide; 8-hydroxy-Efavirenz; 8-hydroxy-Efavirenz Glucuronide; chenodeoxycholate; L-cysteate(1-); N-Hydroxylated Phenacetin; N-Hydroxylated Phenacetin Glucuronide; R-6-Hydroxywarfarin; R-6-Hydroxywarfarin Glucuronate; R-7-Hydroxywarfarin; R-7-Hydroxy Warfarin Glucuronate; R-8-Hydroxywarfarin; R-8-Hydroxywarfarin Glucuronate; S-4-Hydroxywarfarin; S-4-Hydroxywarfarin Glucuronate; S-6-Hydroxywarfarin; S-6-Hydroxywarfarin Glucuronate; Acetate; N-Acetyl-5-Aminosalicylic Acid; Acetyl 4-Aminobenzoylglycine; Acetyl 4-Aminobenzoylglycine Glucuronide; Acetoacetate; Acetaldehyde; N-acetyl-D-glucosamine; N-Acetylisoniazid; acetaminophen/ paracetamol; Acetaminophen Glucuronide; Acetaminophen glucuronide; Adenosine; Adenosylcobalamin; 2-Oxoglutarate; D-alanine; L-alanine; L-alanyl-L-aspartate; L-alanyl-L-glutamine; L-alanyl-L-glutamate; L-alanylglycine; L-alanyl-L-histidine; L-alanyl-L-leucine; L-alanyl-L-threonine; Allantoin; 4-Hydroxyalprazolam; 4-Hydroxyalprazolam Glucuronide; Alpha-Hydroxyalprazolam; Alpha-Hydroxyalprazolam Glucuronide; Desmethylalfentanil (AM14); Desmethylalfentanil Glucuronide (AM14 Glucuronide); AM1c (cyclosporine); AM1c-glucuronide (cyclosporine); N-(4-Hydroxyphenyl)Propanamide (AM5); N-(4-Hydroxyphenyl)Propanamide Glucuronide (AM5 Glucuronide); Desmethylnoralfentanil (AM6); Desmethylnoralfentanil Glucuronide (AM6 Glucuronide); Amiodarone; Carboxylamiodarone (M12); Carboxylamiodarone Glucuronide (M19); Amiodarone Glucuronide (M16); 4-Aminobenzoylglycine; 4-Aminobenzoylglycine Glucuronide; Oxidation Product Of M3 M6; Amantadine M6 Glucuronide; 7-Amino Nitrozepam; L-arabinose; Arbutin; L-arginine; L-asparagine; arsenite; arsenate; L-aspartate; atorvastatin-acid; atorvastatin-acyl-glucuronide / G2; atorvastatin-ether-glucuronide -G1; atorvastatin-lactone; atorvastatin-lactone-ether-glucuronide / G3; (Bis-(P-Hydroxyphenyl)-Pyridyl-2-Methane; Bis-(P-Hydroxy-Phenyl)-Pyridyl-2-Methane Glucuronide; BILR 355.
Boundary reactions, extracellular space, both ways: BILR M10; BILR M12; BILR M14; BILR M15; BILR M16; BILR M7; Bosentan; Bosentan Glucuronide; Biotin; Butyrate; butanesulfonate; benzoate; Benzoic Acid Glucuronide; Benzamide; calcium(2+); S-carboxy ibuprofen; S-carboxy ibuprofen glucuronide; Cob(I)alamin; Cob(II)alamin; Carbamazepine; Carbamazepine Glucuronide; Cadmium; CD6168; CD6168 Glucuronide; L-cysteinylglycine; Chloramphenicol; Chloramphenicol 3-Glucuronide; Choline; Cholate; Citrate; Chloride; Celecoxib; Carboxycelecoxib; Carboxycelecoxib Glucuronide; Celecoxib Glucuronide; Clopidogrel Carboxylic Acid; Clopidogrel Acyl-Beta-D-Glucuronide; Carbon dioxide; Co2+; L-Carnitine; cerivastatin-M1; cerivastatin-M23; cytosine; crotonobetaine; Cu2+; cerivastatin-M1-glucuronide; cerivastatin-M23-glucuronide; Cyanate; Cytidine; Clonazepam; Deaminated Amiodarone (M5); Deaminated Amiodarone Glucuronide (M14); 2-deoxyadenosine; Diclofenac; Diclofenac Acyl Glucuronide; deoxycholic acid; Deoxycytidine; Di-N-Desethylamiodarone (DDEA); Di-N-Desethylamiodarone Glucuronide Conjugate (DDEA_Glc); Desmethylastemizole; Desmethylastemozole Glucuronide; Gemcitabine; 2,2-Difluorodeoxyuridine; glycochenodeoxycholate; Deoxyguanosine; 2,3-dihydroxicinnamic acid; 3-(2,3-Dihydroxyphenyl)propanoate; Digoxin; Digoxin 16-Glucuronide; Deoxyinosine; Deleobuvir; Deleobuvir Glucuronide; Dimethylamine; Dimethyl sulfide; Dimethyl sulfoxide; 5-O-Desmethyl Donepezil; 6-O-Desmethyldonepezil; Donepezil Metabolite M11; Donepezil Metabolite M12; Donepezil Metabolite M13; Donepezil Metabolite M14; Donepezil Metabolite M9; Etravarine Dihydroxylated (M4, M5, M6); Etravarine Dihydroxylated Glucuronide; Dihydroxyvoriconazole; Dihydroxyvoriconazole Glucuronide; Dopamine; 2-deoxy-D-ribose; Deoxyuridine; Dextrorphan; Dextrorphan O-Glucuronide; Efavirenz; Efavirenz Glucuronide; Eltrombopag; Eltrombopag Glucuronide (M2); Eltrombopag M3 (Glucuronide Conjugate); Eltrombopag M4 (Glucuronide Conjugate); Estradiol c; 17beta-estradiol 3-glucosiduronic acid; Estriol c; 16-Glucuronide-estriol; Estrone cytosol; estrone 3-glucosiduronic acid; Ethanolamine; ethanesulfonate; Ethanol; Ezetimibe; Ezetimibe Glucuronide; formaldehyde; 5-Fluorocytosine; Fe2+; Fe3+; Ferrichrome; Folate; Formate; D-Fructose; D-Fructuronate; L-Fucose 1-phosphate; Fumarate; fluvastatin; fluvstatin-glucuronide; des-isopropyl-dihydro-fluvastatin-tetranor; des-isopropyl-dihydro-fluvastatin-tetranor-glucuronide; D-Glucose 6-phosphate; D-Galactose; D-Galactarate; D-Galactonate; galactitol; D-Galacturonate; D-Glucosamine; gamma-butyrobetaine; glycocholate; glucuronide-conjugate of 3-methoxy-acetaminophen; D-glucose; D-gluconate; D-glucarate(2-); D-glucuronate; L-glutamine; Galantamine; Galantamine Glucuronide; L-glutamate; Glycine; Glycyl-L-asparagine; Glycyl-L-aspartate; glycine betaine; Glycerol; Glycerol 3-phosphate; Gly-Cys; Glycyl-L-glutamine; Glycyl-L-glutamate.
Boundary reactions, extracellular space, both ways: Glycylleucine; Glycyl-L-methionine; Glycylphenylalanine; Glycylproline; Glycyl-L-tyrosine; Gemfibrozil; Gemfibrozil 1-O-Beta-Glucuronide; Gemfibrozil M1 (4-Ring Hydroxylated Metabolite); Gemfibrozil M2 (Benzyl Alcohol Metabolite); Gemfibrozil M3 (Benzoic Acid Metabolite); M3 Glucuronide; M2 Glucuronide; M1 Glucuronide; Guanosine; glucuronide-thiomethyl-acetaminophen conjugate; proton; Hydrogen; Water; Hexadecanoate (n-C16:0); hexanesulfonate; Hg2+; L-histidine; Hesperetin; Hesperetin 3,7-Diglucuronide; Hesperetin 3-O-Glucuronide (Aglycone Of Hesperidin); Hesperetin 3-O-Sulfate; Hesperetin 3-O-Glucuronide 7-Sulfate; Hesperetin 7-O-Glucuronide (Aglycone Of Hesperidin); Hesperetin 7-O-Sulfate; Hesperetin 7-O-Glucuronide 3-Sulfate; Hypoxanthine; ibuprofen-S; ibuprofen acyl glucuronide; L-Idonate; L-isoleucine; Indomethacin; Indomethacin Glucuronide; indole-3-acetate; Indole; Inosine; Indinavir; Indanyl Glucuronide M1; Isethionic acid; Isoniazid; Isosorbide 5-Mononitrate; Isosorbide 5-Mononitrate 2-Beta-D-Glucuronide; potassium; Ketoprofen (2-(3-Benzoylphenyl)Propionic Acid); Ketoprofen Glucuronide; D-lactate; L-lactate; Lactulose; Lactose; L-leucine; Losartan-E3174/ losartan-M6; Losartan; Losartan-N1-glucuronide; Losartan-M4 (glucuronide derivative); Losartan-N2-glucuronide / Losartan-M7; L-lysine; L-malate; Maltose; Maltohexaose; maltotriose; D-Mannose; D-Mannose 6-phosphate; mannotriose (beta-1,4); Midazolam; Midazolam Glucuronide; Midazolam-Glucuronide; Melibiose; methanol; D-Methionine; L-methionine; L-methionyl-L-alanine; L-methionine-R-sulfoxide; L-Methionine Sulfoxide; magnesium; Misonidazole; Misonidazole Glucuronide; Mn2+; D-Mannitol; 3-(n-Morpholino)Propanesulfonic Acid; Menaquinone 7; Menaquinone 8; Morphine; Morphine 3-Glucuronide; Morphine 6-Glucuronide; methanesulfonate; Metronidazole; Metronidazole Beta-D-Glucuronide; Sodium; Nicotinate; Nicotinamide; Nitrosochloramphenicol; Ammonium; NMN; Nitrite; Nitrate; Nisoldipine (M5); Nisoldipine (M5) Glucuronide; Norverapamil; Norverapamil Glucuronide; Nitrazepam, Benzalin, Neozepam; O2; octadecanoate (n-C18:0); O-Desmethylepigalantamine; O-Desmethylepigalantamine Glucuronide; O-Desmethylgalantamine; O-Desmethylgalantamine Glucuronide; Etravarine Monohydroxylated (M1, M2, M3); Etravarine Monohydroxylated Glucuronide (M7); P-Hydroxyphenobarbital; Phenobarbital O-Glucuronide; Ornithine; oxalate(2-); phenylacetate; Lead; p-Cresol; L-phenylalanine; Protoheme; p-hydroxyphenylpropionic acid; 3-(3-Hydroxyphenyl)Propionate Glucuronide; Phenacetin Glucuronide; hydrogenphosphate; Pimelate; (R)-Pantothenate; Propionate; Diphosphate; Phenylpropanoate; L-proline; Probenecid; Probenecid Acyl Beta-D-Glucuronide; Prontosil; Prontosil Glucuronide; Propranolol; Propranolol Glucuronide; Paroxetine Mi; Paroxetine Mii; Paroxetine Mii Glucuronide; Paroxetine Mi Glucuronide; Putrescine; pitavastatin; pitavastatin-glucuronide; pravastatin; pravastatin glucuronide; Pyridoxamine; Pyridoxal; Pyridoxine; R406.
Boundary reactions, extracellular space, both ways: Lactam N-Glucuronide Of R406; R529; Glucuronide R529; R788 (Fostamatinib); Regorafenib; regorafenib-N-ß-glucuronide; Repaglinide; Repaglinide Acyl-Beta-D-Glucuronide; D-ribose; Riboflavin; L-Rhamnose; SKF 104557 (N-Despropyl Ropinirole); SKF 104557 Carbamyl Glucuronide; SKF 96990; SKF 96990 Glucuronide; Hydroxy Ropinirole; SKF 89124 Glucuronide; rosuvastatin; rosuvastatin-glucuronide; Salicin; Sb-611855 (Intermediate Of M3); Sb_Y (Intermediate Of M4); D-glucitol; SCH 488128; SCH 57871; SCH 57871 Glucuronide; selenate; selenite; D-serine; L-serine; Nw 1689 (N-Dealkylated Safinamide); Nw 1689 Acyl Glucuronide; Sulfathiazole; Sulfathiazole Glucuronide; Siroheme; simvastatin-acyl-glucuronide; 2-Sulfamoylacetylphenol; 2-Sulfamoylacetylphenol Glucuronide; simvastatin dihydroxy acid form; SN-38; SN38 glucuronide; sulfate; Spermidine; Sulfinpyrazone; Sulfinpyrazone Glucuronide; Sulfinpyrazone Sulfone; Sulfinpyrazone Sulfone Glucuronide; Sitagliptin; Sitagliptin M3 (Ether Glucuronide Conjugate Of A Hydroxylated Derivative); Sitagliptin M4 (N-Carbomyl Glucuronide Conjugate); Stachyose; Succinate; Sucrose; sulfoacetate; D-Tagaturonate; N-(2-Methyl-3-Chlorophenyl)-Anthranilic Acid; Taurine; taurocholate; taurochenodeoxycholate; Taurodeoxycholic acid; Troglitazone; Troglitazone Glucuronide; 5,6,7,8-Tetrahydrofolate; Thiamin; L-threonine; thiomethyl-sulphoxide-conjugate-acetaminophen; Thymidine; Tolfenamic Acid; Tolfenamic Acid 1A; Tolfenamic Acid 1B; Tolfenamic Acid 1X; Tolfenamic Acid 2; Tolfenamic Acid 2A; Tolfenamic Acid 3; Tolfenamic Acid 4; N-(2-Hydroxymethyl-3-Chlorophenyl)-Anthranilic Acid; N-(2-Hydroxymethyl-3-Chloro-4-Hydroxyphenyl)-Anthranilic Acid; N-(2-Formyl-3-Chlorophenyl) Anthranilic Acid; N-(2-Methyl-3- Chloro-4-Hydroxyphenyl)-Anthranilic Acid; Tolfenamic Acid M4A; N-(2-Methyl-3-Chloro-5-Hydroxyphenyl)-Anthranilic Acid; Tolfenamic Acid M5A; Tolfenamic Acid M5B; N-(2-Carboxy-3-Chlorophenyl)-Anthranilic Acid; N-(2-Methyl-3-Chloro-4-Metoxyphenyl)-Anthranilic Acid; Telmisartan; Telmisartan Glucuronide; trimethylamine; thiomethyl-conjugate-acetaminophen; Trimethylamine N-oxide; Tolcapone; Tolcapone N-Acetyl Amino Metabolite; Tolcapone N-Acetyl Amino Glucuronide; Tolcapone Amine Derivative; Tolcapone Amine Glucuronide; Tolcapone 3-Beta-D-Glucuronide; Tempol 1-O-Glucuronide And 4-O-Glucoside; Tempol 4-O-Glucoside; Tempol 4-O-Glucuronide; Tempol Hydroxylamine; Trehalose; L-tryptophan; thiomethyl-sulphoxide-acetaminophen-glucuronide; thiosulfate(2-); tetradecanoate (n-C14:0); L-tyrosine; uracil; Uridine; L-valine; Xanthine; xanthosine; aldehydo-D-xylose; Zinc.

Subsystem: Exchange/demand reaction